A KEGG organism pathway
Organism: Rhodococcus sp. RDE2 (Prokaryotes > Bacteria > Actinomycetota > Rhodococcus)
Derived from the reference map by orthology, which does not show that the pathway is active here.
Only part of this genome's gene assignments is listed here.

Genes
* RDE2_40540: choloylglycine hydrolase [K01442; EC 3.5.1.24]

The pathway described above: Secondary bile acid biosynthesis - Rhodococcus sp. RDE2
KEGG pathway rhrd00121
Class: Metabolism > Lipid metabolism

The secondary bile acids are derived from the primary bile acids by the enzymatic action of intestinal bacteria through the process of deconjugation and dehydroxylation. The secondary bile acids in humans include deoxycholic acid and lithocholic acid, formed from the 7alpha-dehydroxylation of cholic acid and chenodeoxycholic acid, respectively.
